D-Alanine metabolism in Salmonella bongori (strain ATCC 43975 / DSM 13772 / NCTC 12419)
Subsystem of Path2Models BMID000000140989, a genome-scale metabolic model of Salmonella bongori (strain ATCC 43975 / DSM 13772 / NCTC 12419). It holds 2 reactions and 8 genes.
The model assigns no subsystems; reactions are grouped by the KEGG pathway of their KEGG reaction, so a group may be only a fragment of its pathway. Arrows are two-way because the pipeline did not curate directions.

- H(+) + D-alanyl-D-alanine + ADP + phosphate ⇌ 2 D-alanine zwitterion + ATP in the intracellular. D-alanine:D-alanine ligase (ADP-forming) (EC 6.3.2.4), encoded by SBG_RS00595 [SBG_0119] or ddlA [SBG_0336] or MetaCyc_GJAH_117_MONOMER or MetaCyc_GJAH_344_MONOMER.
- D-alanine zwitterion ⇌ L-alanine zwitterion in the intracellular. alanine racemase (EC 5.1.1.1), encoded by dadX [SBG_1661] or alr [SBG_3692] or MetaCyc_GJAH_1671_MONOMER or MetaCyc_GJAH_3741_MONOMER.

Genes: SBG_RS00595, ddlA, MetaCyc_GJAH_117_MONOMER, MetaCyc_GJAH_344_MONOMER, dadX, alr, MetaCyc_GJAH_1671_MONOMER, MetaCyc_GJAH_3741_MONOMER